Organism: Drosophila melanogaster
Category: Metabolic

## Summary
A triglyceride (TG, triacylglycerol, TAG, or triacylglyceride) is an ester derived from glycerol and three fatty acids. Triglycerides are the main constituents of body fat in humans and other animals, as well as vegetable fat (Wikipedia). De novo biosynthesis of triglycerides is also known as the phosphatidic acid pathway. All membrane-localized enzymes are coloured dark green in the image. First, dihydroxyacetone phosphate (or glycerone phosphate) from glycolysis is used by the cytoplasmic enzyme glycerol-3-phosphate dehydrogenase [NAD(+)] to synthesize sn-glycerol 3-phosphate. Second, the mitochondrial outer membrane enzyme glycerol-3-phosphate acyltransferase esterifies an acyl-group to the sn-1 position of sn-glycerol 3-phosphate to form 1-acyl-sn-glycerol 3-phosphate (lysophosphatidic acid or LPA). The next three steps are localized to the endoplasmic reticulum membrane. The enzyme 1-acyl-sn-glycerol-3-phosphate acyltransferase converts LPA into phosphatidic acid (1,2-diacyl-sn-glycerol 3-phosphate) by esterifying an acyl-group to the sn-2 position of the glycerol backbone. Next, phosphatidate phosphatase catalyzes the conversion of phosphatidic acid into diacylglycerol. Last, the enzyme diacylglycerol O-acyltransferase synthesizes triacylglycerol from diacylglycerol and a fatty acyl-CoA.

## Reactions
1. NADH + Dihydroxyacetone phosphate + Hydrogen Ion => NAD + Glycerol 3-phosphate; catalysed by Glycerol-3-phosphate dehydrogenase [NAD(+)], cytoplasmic (Gpdh)
2. Palmityl-CoA + Glycerol 3-phosphate => Coenzyme A + LPA(16:0/0:0); catalysed by BcDNA.GH07066 (mino)
3. Transport: LPA(16:0/0:0) [Mitochondrial Outer Membrane] => LPA(16:0/0:0) [Endoplasmic Reticulum Membrane]
4. Stearoyl-CoA + LPA(16:0/0:0) => Coenzyme A + PA(16:0/18:0); catalysed by 1-acyl-sn-glycerol-3-phosphate acyltransferase (Agpat1)
5. Water + PA(16:0/18:0) => DG(16:0/18:0/0:0) + Phosphate; catalysed by Phosphatidate phosphatase (wun)
6. Oleoyl-CoA + DG(16:0/18:0/0:0) => Coenzyme A + TG(16:0/18:0/18:1(9Z))[iso6]; catalysed by O-acyltransferase (CG8112)

## Linked pathways
Glycolysis via Dihydroxyacetone phosphate

## Proteins
Putative phosphatidate phosphatase (wun, Q9V576); BcDNA.GH07066 (mino, Q9Y137); O-acyltransferase (CG8112, Q8MYW9); 1-acyl-sn-glycerol-3-phosphate acyltransferase (Agpat1, Q9VYJ4); Glycerol-3-phosphate dehydrogenase [NAD(+)], cytoplasmic (Gpdh, Q9VML0)

## Metabolites
Coenzyme A; DG(16:0/18:0/0:0); Dihydroxyacetone phosphate; Glycerol 3-phosphate; Hydrogen Ion; LPA(16:0/0:0); NAD; NADH; Oleoyl-CoA; PA(16:0/18:0); Palmityl-CoA; Phosphate; Stearoyl-CoA; TG(16:0/18:0/18:1(9Z))[iso6]; Water

Pathway: De Novo Triacylglycerol Biosynthesis TG(16:0/18:0/18:1(9Z)) (SMP0095962, PW096985)